adenine and adenosine salvage II in an organism or community that the file does not name
Subsystem of GCA_014931415.1 (dienerlab/2026_strain_course), a genome-scale metabolic model of an organism or community that the file does not name. It holds 4 reactions and 3 genes.

- PRPP + Adenine => PPi + H+ + AMP in the cytosol. AMP:diphosphate phospho-D-ribosyltransferase (EC 2.4.2.7), encoded by CP063121_1_1156 or CP063121_1_1710 or CP063121_1_550.
- PRPP + Guanine => PPi + H+ + GMP in the cytosol. GMP:diphosphate 5-phospho-alpha-D-ribosyltransferase (EC 2.4.2.7), encoded by CP063121_1_1156 or CP063121_1_1710 or CP063121_1_550.
- PRPP + 5-Amino-4-imidazolecarboxyamide => PPi + H+ + AICAR in the cytosol. 1-(5'-Phosphoribosyl)-5-amino-4-imidazolecarboxamide:pyrophosphate phosphoribosyltransferase (EC 2.4.2.7), encoded by CP063121_1_1710.
- PPi + H+ + AICAR <=> PRPP + C04051 in the cytosol. adenine phosphoribosyltransferase (EC 2.4.2.7), encoded by CP063121_1_1710.